One subsystem of EMBL GEMs Bacillus smithii DSM 4216, a genome-scale metabolic model of Bacillus smithii DSM 4216: 77 reactions and 61 genes.
The model file names no subsystems; reactions are grouped by the subsystem or pathway that their identifiers have in BiGG, VMH, KEGG or MetaCyc, so a group may be only a fragment of its pathway.

- H+ + Nicotinamide adenine dinucleotide - reduced + 2-Dehydro-D-gluconate => D-Gluconate + Nicotinamide adenine dinucleotide in the cytosol. 2-dehydro-D-gluconate reductase (NADH), encoded by BSM4216_RS07795.
- 5-Dehydro-D-gluconate + H+ + Nicotinamide adenine dinucleotide phosphate - reduced <=> D-Gluconate + Nicotinamide adenine dinucleotide phosphate in the cytosol. 5-dehydro-D-gluconate reductase (EC 1.1.1.69), encoded by BSM4216_RS06840.
- ATP + D-Gluconate => 6-Phospho-D-gluconate + ADP + H+ in the cytosol. Gluconokinase (EC 2.7.1.12), encoded by WP_048624302.1.
- H+ + Nicotinamide adenine dinucleotide phosphate - reduced + 2-Dehydro-D-gluconate => D-Gluconate + Nicotinamide adenine dinucleotide phosphate in the cytosol. 2-dehydro-D-gluconate reductase (NADPH) (EC 1.1.1.215), encoded by BSM4216_RS07795.
- H2O + 2-Hydroxyhepta-2-4-dienedioate => 2,4-Dihydroxyhept-2-enedioate in the cytosol. 2hh24dd hydratase, encoded by BSM4216_RS03880 or BSM4216_RS02115.
- 2,4-Dihydroxyhept-2-enedioate => Pyruvate + Succinic semialdehyde in the cytosol. 2,4-dihydroxyhept-2-ene-1,7-dioic acid aldolase (EC 4.1.2.52), no gene assigned.
- Methylisocitrate <=> Pyruvate + Succinate in the cytosol. Methylisocitrate lyase (EC 4.1.3.30), encoded by prpB.
- Propanoyl-CoA + Succinate => Propionate (n-C3:0) + Succinyl-CoA in the cytosol. Propanoyl-CoA: succinate CoA-transferase (EC 2.8.3.1), encoded by BSM4216_RS15405.
- Arbutin 6-phosphate + H2O => D-Glucose 6-phosphate + Hydroquinone in the cytosol. Arbutin 6-phosphate glucohydrolase (EC 3.2.1.86), encoded by BSM4216_RS13065.
- D-Glucose 1-phosphate <=> D-Glucose 6-phosphate in the cytosol. Phosphoglucomutase (EC 5.4.2.5), encoded by glmM.
- N-acetylmuramate 6-phosphate + H2O => N-Acetyl-D-glucosamine 6-phosphate + D-Lactate in the cytosol. N-acetylmuramate 6-phosphate hydrolase (EC 4.2.1.126), encoded by murQ.
- N-Acetyl-D-glucosamine 6-phosphate + H2O => Acetate + D-Glucosamine 6-phosphate in the cytosol. N-acetylglucosamine-6-phosphate deacetylase (EC 3.5.1.25), encoded by nagA.
- D-Glucosamine 6-phosphate + H2O => D-Fructose 6-phosphate + Ammonium in the cytosol. Glucosamine-6-phosphate deaminase (EC 3.5.99.6), encoded by nagB.
- D-Fructose 6-phosphate + H2O => D-Fructose + Phosphate in the cytosol. D-fructose 6-phosphate phosphatase, encoded by BSM4216_RS10060.
- D-Glucose <=> D-Fructose in the cytosol. Xylose isomerase (EC 5.3.1.5), encoded by xylA.
- D-Mannitol 1-phosphate + Nicotinamide adenine dinucleotide <=> D-Fructose 6-phosphate + H+ + Nicotinamide adenine dinucleotide - reduced in the cytosol. Mannitol-1-phosphate 5-dehydrogenase (EC 1.1.1.17), encoded by BSM4216_RS13670.
- N-Acetyl-D-mannosamine 6-phosphate <=> N-Acetyl-D-glucosamine 6-phosphate in the cytosol. N-acetylmannosamine 6-phosphate epimerase (EC 5.1.3.9), no gene assigned.
- Methanol + Nicotinamide adenine dinucleotide <=> Formaldehyde + H+ + Nicotinamide adenine dinucleotide - reduced in the cytosol. Alcohol dehydrogenase (methanol) (EC 1.1.1.244), encoded by BSM4216_RS02665.
- Nicotinamide adenine dinucleotide + Butanol <=> Butanal + H+ + Nicotinamide adenine dinucleotide - reduced in the cytosol. Alcohol dehydrogenase (butanol) (EC 1.1.1, 1.1.1.-), encoded by BSM4216_RS02665.
- Butanal + H2O + Nicotinamide adenine dinucleotide => Butyrate (n-C4:0) + 2 H+ + Nicotinamide adenine dinucleotide - reduced in the cytosol. Aldehyde dehydrogenase (butanal, NAD), encoded by BSM4216_RS06895.
- Allantoate + 2 H+ + 2 H2O => CO2 + 2 Ammonium + (-)-Ureidoglycolate in the cytosol. Allantoate amidohydrolase (EC 3.5.3.9), encoded by BSM4216_RS08810.
- N-Acetyl-D-mannosamine + ATP => N-Acetyl-D-mannosamine 6-phosphate + ADP + H+ in the cytosol. N-acetyl-D-mannosamine kinase (EC 2.7.1.60), encoded by hprK.
- D Arabinose <=> D-Ribulose in the cytosol. L-fucose isomerase (EC 5.3.1.3), encoded by mutS.
- L-Arabinose <=> L-Ribulose in the cytosol. L-arabinose isomerase (EC 5.3.1.4), encoded by araA.
- ATP + L-Ribulose => ADP + H+ + L-Ribulose 5-phosphate in the cytosol. L-ribulokinase (L-ribulose) (EC 2.7.1.16), encoded by BSM4216_RS01830.
- L-Ribulose 5-phosphate <=> D-Xylulose 5-phosphate in the cytosol. L-ribulose-phosphate 4-epimerase (EC 5.1.3.4), encoded by BSM4216_RS01840.
- H2O + 6pgg c => D-Glucose 6-phosphate + D-Glucose in the cytosol. 6-phospho-beta-glucosidase, encoded by BSM4216_RS13065.
- H2O + Cyclic diguanosine monophosphate => H+ + 5-Phosphoguanylyl(3->5)guanosine in the cytosol. 3,5-cyclic-nucleotide phosphodiesterase, encoded by BSM4216_RS01910 or BSM4216_RS02595 or BSM4216_RS02655 or BSM4216_RS02960 or BSM4216_RS14785 or WP_082142210.1.
- ATP + Deoxyribose => 2-Deoxy-D-ribose 5-phosphate + ADP + H+ in the cytosol. Deoxyribokinase (EC 2.7.1.15), encoded by rbsK.
- 2-Deoxy-D-ribose 5-phosphate => Acetaldehyde + Glyceraldehyde 3-phosphate in the cytosol. Deoxyribose-phosphate aldolase (EC 4.1.2.4), encoded by deoC.
- Acetaldehyde + H2O + Nicotinamide adenine dinucleotide => Acetate + 2 H+ + Nicotinamide adenine dinucleotide - reduced in the cytosol. Aldehyde dehydrogenase (acetaldehyde, NAD) (EC 1.2.1.5), encoded by BSM4216_RS06895 or BSM4216_RS08960.
- D-Tagatose 1,6-biphosphate <=> Dihydroxyacetone phosphate + Glyceraldehyde 3-phosphate in the cytosol. Tagatose-bisphosphate aldolase (EC 4.1.2.40), no gene assigned.
- Dihydroxyacetone phosphate + H2O => Dihydroxyacetone + Phosphate in the cytosol. Alkaline phosphatase (EC 3.1.3.2), encoded by BSM4216_RS14850.
- L-Rhamnulose 1-phosphate <=> Dihydroxyacetone phosphate + L-Lactaldehyde in the cytosol. Rhamnulose-1-phosphate aldolase (EC 4.1.2.19), encoded by rhaD.
- H2O + L-Lactaldehyde + Nicotinamide adenine dinucleotide => 2 H+ + L-Lactate + Nicotinamide adenine dinucleotide - reduced in the cytosol. Lactaldehyde dehydrogenase (EC 1.2.1.22), encoded by BSM4216_RS06895.
- H+ + L-Lactaldehyde + Nicotinamide adenine dinucleotide - reduced <=> (S)-Propane-1,2-diol + Nicotinamide adenine dinucleotide in the cytosol. Lacaldehyde reductase (S-propane-1,2-diol forming) (EC 1.1.1.77), encoded by BSM4216_RS10125.
- (S)-Propane-1,2-diol => H2O + Propanal in the cytosol. Propanediol dehydratase (EC 4.2.1.28), no gene assigned.
- 2-Deoxy-D-ribose 1-phosphate <=> 2-Deoxy-D-ribose 5-phosphate in the cytosol. Phosphopentomutase 2 (deoxyribose) (EC 5.4.2.7), encoded by WP_048624487.1.
- H2O + Sucrose 6-phosphate => D-Fructose + D-Glucose 6-phosphate in the cytosol. Beta-fructofuranosidase (EC 3.2.1.26), no gene assigned.
- Formyl-CoA + Oxalate <=> Formate + Oxalyl-CoA in the cytosol. Formyl-CoA Transferase (EC 2.8.3.16), encoded by BSM4216_RS10150.
- ATP + D-Fructose 1-phosphate => ADP + D-Fructose 1,6-bisphosphate + H+ in the cytosol. Fructose-1-phosphate kinase (EC 2.7.1.56), encoded by pfkB.
- H2O + Melibiose => D-Galactose + D-Glucose in the cytosol. A-galactosidase (melibiose) (EC 3.2.1.22), encoded by WP_048624371.1.
- ATP + D-Galactose <=> ADP + Alpha-D-Galactose 1-phosphate + H+ in the cytosol. Galactokinase (EC 2.7.1.6), encoded by csaB.
- Alpha-D-Galactose 1-phosphate + UDPglucose <=> D-Glucose 1-phosphate + UDPgalactose in the cytosol. UDPglucose--hexose-1-phosphate uridylyltransferase (EC 2.7.7.12), no gene assigned.
- UDPglucose <=> UDPgalactose in the cytosol. UDPglucose 4-epimerase (EC 5.1.3.2), encoded by galE or BSM4216_RS03725 or BSM4216_RS03735 or pseB.
- Galactitol 1-phosphate + Nicotinamide adenine dinucleotide <=> H+ + Nicotinamide adenine dinucleotide - reduced + D-Tagatose 6-phosphate in the cytosol. Galactitol-1-phosphate dehydrogenase (EC 1.1.1.251, 1.1.1.), no gene assigned.
- ATP + D-Tagatose 6-phosphate => ADP + H+ + D-Tagatose 1,6-biphosphate in the cytosol. Phosphofructokinase (EC 2.7.1.56), encoded by pfkA.
- (3S)-3-Hydroxyadipyl-CoA + Nicotinamide adenine dinucleotide <=> H+ + Nicotinamide adenine dinucleotide - reduced + 3-Oxoadipyl-CoA in the cytosol. 3-hydroxyadipyl-CoA dehydrogenase (NAD+) (EC 1.1.1.35), no gene assigned.
- H+ + Hydroxypyruvate + Nicotinamide adenine dinucleotide - reduced => (R)-Glycerate + Nicotinamide adenine dinucleotide in the cytosol. Hydroxypyruvate reductase (NADH) (EC 1.1.1.81), encoded by BSM4216_RS07795.
- H+ + Hydroxypyruvate + Nicotinamide adenine dinucleotide phosphate - reduced => (R)-Glycerate + Nicotinamide adenine dinucleotide phosphate in the cytosol. Hydroxypyruvate reductase (NADPH) (EC 1.1.1.81), encoded by BSM4216_RS07795.
- 5-Dehydro-D-gluconate + H+ + Nicotinamide adenine dinucleotide - reduced <=> L-Idonate + Nicotinamide adenine dinucleotide in the cytosol. L-idonate 5-dehydrogenase (EC 1.1.1.366), no gene assigned.
- Myo-Inositol + Nicotinamide adenine dinucleotide phosphate <=> H+ + Nicotinamide adenine dinucleotide phosphate - reduced + 2-Inosose in the cytosol. Ketoinositol reductase, encoded by iolG.
- D-Malate + Nicotinamide adenine dinucleotide => CO2 + Nicotinamide adenine dinucleotide - reduced + Pyruvate in the cytosol. Malate decarboxylating oxidoreductase (decarboxylating) (EC 1.1.1.83), encoded by BSM4216_RS13580.
- H+ + (S)-Methylmalonyl-CoA => CO2 + Propanoyl-CoA in the cytosol. Methylmalonyl-CoA decarboxylase (EC 4.1.1.9), no gene assigned.
- H2O + Oxaloacetate + Propanoyl-CoA => 2-Methylcitrate + Coenzyme A + H+ in the cytosol. 2-methylcitrate synthase (EC 2.3.3.5), encoded by mmgD.
- 2-Methylcitrate => Cis-2-Methylaconitate + H2O in the cytosol. 2-methylcitrate dehydratase (EC 4.2.1.79), encoded by BSM4216_RS02675.
- Cis-2-Methylaconitate + H2O <=> Methylisocitrate in the cytosol. 2-methylisocitrate dehydratase (EC 4.2.1.99), no gene assigned.
- H2O + 2-Oxopent-4-enoate => 4-Hydroxy-2-oxopentanoate in the cytosol. 2-oxopent-4-enoate hydratase (EC 4.2.1.80), encoded by BSM4216_RS03880.
- 4-Hydroxy-2-oxopentanoate => Acetaldehyde + Pyruvate in the cytosol. 4-hydroxy-2-oxopentanoate aldolase (EC 4.1.3.39), encoded by dmpG.
- ATP + Coenzyme A + Phenylacetic acid => AMP + Phenylacetyl-CoA + Diphosphate in the cytosol. Phenylacetate-CoA ligase (EC 6.2.1.30), encoded by BSM4216_RS07350.
- 2-Phosphoglycolate + H2O => Glycolate + Phosphate in the cytosol. Phosphoglycolate phosphatase (EC 3.1.3.18), encoded by BSM4216_RS01635 or ppaX.
- D-Mannose 1-phosphate <=> D-Mannose 6-phosphate in the cytosol. Phosphomannomutase (EC 5.4.2.8), encoded by BSM4216_RS02775.
- H2O + D-Mannose 6-phosphate => D-Mannose + Phosphate in the cytosol. Mannose 6-phosphate phosphatase, encoded by BSM4216_RS10060 or BSM4216_RS12675.
- ATP + D-Mannose => ADP + H+ + D-Mannose 6-phosphate in the cytosol. Hexokinase (D-mannose:ATP) (EC 2.7.1.7), no gene assigned.
- Alpha-D-Ribose 1-phosphate <=> Alpha-D-Ribose 5-phosphate in the cytosol. Phosphopentomutase (EC 5.4.2, 5.4.2.2, 5.4.2.7), encoded by WP_048624487.1.
- H2O + Alpha-D-Ribose 5-phosphate => Phosphate + D-Ribose in the cytosol. Ribose 5-phosphate phosphatase, encoded by BSM4216_RS10060.
- ATP + D-Ribose => ADP + H+ + Alpha-D-Ribose 5-phosphate in the cytosol. Ribokinase (EC 2.7.1.15), encoded by rbsK.
- L-Rhamnose <=> L-Rhamnulose in the cytosol. L-rhamnose isomerase (EC 5.3.1.14), encoded by rhaA.
- ATP + L-Rhamnulose => ADP + H+ + L-Rhamnulose 1-phosphate in the cytosol. Rhamnulokinase (EC 2.7.1.5), encoded by rhaB.
- H2O + Sucrose => D-Fructose + D-Glucose in the cytosol. Sucrose hydrolyzing enzyme (EC 3.2.1.48), no gene assigned.
- 2-Oxoglutarate + O2 + Taurine => Aminoacetaldehyde + CO2 + H+ + Sulfite + Succinate in the cytosol. Taurine dioxygenase (EC 1.14.11.17), encoded by tauD.
- H2O + Alpha,alpha'-Trehalose 6-phosphate => D-Glucose 6-phosphate + D-Glucose in the cytosol. Trehalose-6-phosphate hydrolase (EC 3.2.1.93), encoded by treC.
- 4-Methyl-2-oxopentanoate + Coenzyme A + Ferredoxin (oxidized form 4:2) <=> CO2 + H+ + Isovaleryl-CoA + Ferredoxin (reduced form 4:2) in the cytosol. 4-methyl-2-oxopentaoate dehydrogenase (ferredoxin), no gene assigned.
- D-Xylose <=> D-Xylulose in the cytosol. Xylose isomerase (EC 5.3.1.5), encoded by xylA.
- ATP + D-Xylulose => ADP + H+ + D-Xylulose 5-phosphate in the cytosol. Xylulokinase (EC 2.7.1.17), encoded by xylB.
- Glycerol 3-phosphate + H2O => Glycerol + Phosphate in the cytosol. Glycerol-3-phosphatase (EC 3.1.3.21), encoded by BSM4216_RS10060.
- ATP + Glycerol => ADP + Glycerol 3-phosphate + H+ in the cytosol. Glycerol kinase (EC 2.7.1.30), encoded by glpK.

Genes: BSM4216_RS07795, BSM4216_RS03880, BSM4216_RS02115, BSM4216_RS06840, BSM4216_RS13065, murQ, nagA, BSM4216_RS02665, BSM4216_RS06895, BSM4216_RS08960, BSM4216_RS14850, BSM4216_RS08810, hprK, mutS, araA, BSM4216_RS01910, BSM4216_RS02595, BSM4216_RS02655, BSM4216_RS02960, BSM4216_RS14785, WP_082142210.1, rbsK, deoC, BSM4216_RS10060, BSM4216_RS10150, pfkB, nagB, csaB, WP_048624371.1, glpK, WP_048624302.1, dmpG, iolG, BSM4216_RS10125, BSM4216_RS13670, BSM4216_RS13580, BSM4216_RS02675, prpB, mmgD, BSM4216_RS12675, BSM4216_RS07350, pfkA, BSM4216_RS01635, ppaX, glmM, BSM4216_RS02775, BSM4216_RS15405, WP_048624487.1, BSM4216_RS01830, BSM4216_RS01840, rhaA, rhaB, rhaD, tauD, treC, galE, BSM4216_RS03725, BSM4216_RS03735, pseB, xylA, xylB

Subsystem: Alternate Carbon Metabolism